# Cardiolipin Biosynthesis CL(i-12:0/18:2(9Z,11Z)/a-25:0/i-24:0)[rac] (SMP0407247)

Organism: Mus musculus
Category: Metabolite Pathway / Metabolic

## Summary
Cardiolipin (CL) is an important component of the inner mitochondrial membrane where it constitutes about 20% of the total lipid composition. It is essential for the optimal function of numerous enzymes that are involved in mitochondrial energy metabolism (Wikipedia). Cardiolipin biosynthesis occurs mainly in the mitochondria, but there also exists an alternative synthesis route for CDP-diacylglycerol that takes place in the endoplasmic reticulum. This second route may supplement this pathway. All membrane-localized enzymes are coloured dark green in the image. First, dihydroxyacetone phosphate (or glycerone phosphate) from glycolysis is used by the cytosolic enzyme glycerol-3-phosphate dehydrogenase [NAD(+)] to synthesize sn-glycerol 3-phosphate. Second, the mitochondrial outer membrane enzyme glycerol-3-phosphate acyltransferase esterifies an acyl-group to the sn-1 position of sn-glycerol 3-phosphate to form 1-acyl-sn-glycerol 3-phosphate (lysophosphatidic acid or LPA). Third, the enzyme 1-acyl-sn-glycerol-3-phosphate acyltransferase converts LPA into phosphatidic acid (PA or 1,2-diacyl-sn-glycerol 3-phosphate) by esterifying an acyl-group to the sn-2 position of the glycerol backbone. PA is then transferred to the inner mitochondrial membrane to continue cardiolipin synthesis. Fourth, magnesium-dependent phosphatidate cytidylyltransferase catalyzes the conversion of PA into CDP-diacylglycerol. Fifth, CDP-diacylglycerol--glycerol-3-phosphate 3-phosphatidyltransferase synthesizes phosphatidylglycerophosphate (PGP). Sixth, phosphatidylglycerophosphatase and protein-tyrosine phosphatase dephosphorylates PGP to form phosphatidylglycerol (PG). Last, cardiolipin synthase catalyzes the synthesis of cardiolipin by transferring a phosphatidyl group from a second CDP-diacylglycerol to PG. It requires a divalent metal cation cofactor.

## References
PMID 3027100, PMID 3755721, PMID 3015943, PMID 1721057, PMID 16682971, PMID 16141072